# Sulfur relay system - Halomonas sp. FeN2
KEGG pathway hafn04122
Organism: Halomonas sp. FeN2 (Prokaryotes > Bacteria > other Gammaproteobacteria > Halomonas)
Projected from a reference pathway through KEGG orthologs, so not all of it need apply to this organism.
Only part of this genome's gene assignments is listed here.
Class: Genetic Information Processing > Folding, sorting and degradation

Ubiquitin and ubiquitin-like proteins (Ubls) are signalling messengers that control many cellular functions, such as cell proliferation, apoptosis, and DNA repair. It is suggested that Ub-protein modification evolved from prokaryotic sulfurtransfer systems. Molybdenum cofactor (Moco) and thiamin are sulfur-containing cofactors whose biosynthesis includes a key sulfur transfer step that uses unique sulfur carrier proteins, MoaD and ThiS. Ubiquitin, MoaD, and ThiS are all structurally related proteins whose C-termini are activated through adenylation by homologous E1-like enzymes. s2T biosynthesis may share similar chemistry with Moco and thiamin synthesis. In Saccharomyces cerevisiae, Urm1 and Uba4 function as part of a ubl protein conjugation system, though they have sequence homology to bacterial sulfur-transfer enzymes and the ability to function in sulfur transfer.

Interactions and regulation (reference wiring, genes placed by orthology):
Key: -> activation, -| inhibition, => induced expression, =| repressed expression, --- binding, -+- dissociation, ..> indirect effect, -/- lost interaction, ... state change.
KF947_14935 [iscS] -> KF947_05635 [TST]/KF947_17160 [TST]/KF947_19685 [TST]
KF947_14935 [iscS] -> moeB
tusB -> tusC
tusD -> tusC

Genes:
mnmA (KF947_18220): (GenBank) tRNA 2-thiouridine(34) synthase MnmA [K00566; EC 2.8.1.13]
KF947_05635: sulfurtransferase [K01011; EC 2.8.1.1, 2.8.1.2]
KF947_17160: sulfurtransferase [K01011; EC 2.8.1.1, 2.8.1.2]
KF947_19685: sulfurtransferase [K01011; EC 2.8.1.1, 2.8.1.2]
thiS (KF947_10325): sulfur carrier protein [K03154]
moaE (KF947_21825): (GenBank) molybdopterin synthase catalytic subunit MoaE [K03635; EC 2.8.1.12]
moaC (KF947_21820): (GenBank) cyclic pyranopterin monophosphate synthase MoaC [K03637; EC 4.6.1.17]
moaB (KF947_01215): (GenBank) molybdenum cofactor biosynthesis protein B [K03638; EC 2.7.7.75]
moaB (KF947_07850): (GenBank) molybdenum cofactor biosynthesis protein B [K03638; EC 2.7.7.75]
moaA (KF947_01200): (GenBank) GTP 3',8-cyclase MoaA [K03639; EC 4.1.99.22]
moaA (KF947_07915): (GenBank) GTP 3',8-cyclase MoaA [K03639; EC 4.1.99.22]
KF947_14935: aminotransferase class V-fold PLP-dependent enzyme [K04487; EC 2.8.1.7]
tusD (KF947_00665): tRNA 2-thiouridine synthesizing protein D [K07235; EC 2.8.1.-]
tusC (KF947_00670): tRNA 2-thiouridine synthesizing protein C [K07236]
tusB (KF947_00675): tRNA 2-thiouridine synthesizing protein B [K07237]
moeB (KF947_04325): (GenBank) molybdopterin-synthase adenylyltransferase MoeB [K21029; EC 2.7.7.80]
